Transport reactions in Homo sapiens (part 20 of 21)
Subsystem of blankName (saracardoso/Metabolic_Models), a genome-scale metabolic model of Homo sapiens. It holds 4034 reactions and 586 genes.

3794. Transport of L-Cysteate, Taurine Transport System
   chloride [extracellular] + 2 Na+ [extracellular] + L-cysteate [extracellular] -> chloride [cytosol] + L-cysteate [cytosol] + 2 Na+ [cytosol]
   Evidence: PMID 4716833 Closed in the default model.

3795. Transport of L-Cysteate, Diffusion
   L-cysteate [cytosol] -> L-cysteate [mitochondria]

3796. Secretion of P-Cresol Sulfate
   P-Cresol Sulfate [cytosol] -> P-Cresol Sulfate [extracellular]
   Evidence: PMID 21343587 Closed in the default model.

3797. Uptake of P-Cresol Sulfate
   P-Cresol Sulfate [extracellular] -> P-Cresol Sulfate [cytosol]
   Evidence: PMID 21343587 Closed in the default model.

3798. 3-Hydroxycinnamic Acid Uptake
   3-Hydroxycinnamic Acid [extracellular] -> 3-Hydroxycinnamic Acid [cytosol]
   Evidence: PMID 12904817 Closed in the default model.

3799. 3-Hydroxycinanmic Acid Secretion
   3-Hydroxycinnamic Acid [cytosol] -> 3-Hydroxycinnamic Acid [extracellular]
   Evidence: PMID 12904817 Closed in the default model.

3800. 3-Hydroxyphenylpropionic Acid Uptake
   3-Hydroxyphenylpropionic Acid (3-Hppa) [extracellular] -> 3-Hydroxyphenylpropionic Acid (3-Hppa) [cytosol]
   Evidence: PMID 12904817, 12663291 Closed in the default model.

3801. 3-Hydroxyphenylpropionic Acid Secretion
   3-Hydroxyphenylpropionic Acid (3-Hppa) [cytosol] -> 3-Hydroxyphenylpropionic Acid (3-Hppa) [extracellular]
   Evidence: PMID 12904817, 12663291 Closed in the default model.

3802. Transport of L-Normetanephrine
   normetanephrine [extracellular] -> normetanephrine [cytosol]
   Evidence: PMID 24870542 Closed in the default model.

3803. L-Normetanephrine Seceretion via Secretory Vesicle (ATP Driven)
   2 ATP [cytosol] + 2 H2O [cytosol] + 3 normetanephrine [cytosol] -> 2 ADP [cytosol] + 2 H+ [cytosol] + 2 Pi [cytosol] + 3 normetanephrine [extracellular]
   Evidence: PMID 21749716

3804. N-Acetylneuraminate Proton Symport, EC 3.1.4.12
   H+ [extracellular] + N-acetylneuraminate [extracellular] -> H+ [cytosol] + N-acetylneuraminate [cytosol]
   Evidence: PMID 21749716 Closed in the default model.

3805. N-Acetylneuraminate Export
   N-acetylneuraminate [cytosol] -> N-acetylneuraminate [extracellular]
   Evidence: PMID 25901891

3806. Transport of 1-Phosphatidyl-1D-Myo-Inositol
   PI pool [cytosol] -> PI pool [extracellular]
   Evidence: PMID 8145081 Closed in the default model.

3807. Transport of 1-Phosphatidyl-1D-Myo-Inositol, Vescicular, EC 3.6.3.44, 3.6.3.1
   PI pool [extracellular] -> PI pool [cytosol]
   Evidence: PMID 10856719

3808. Transport of 1-Palmitoylglycerophosphoinositol
   1-Palmitoylglycerophosphoinositol [cytosol] -> 1-Palmitoylglycerophosphoinositol [extracellular]
   Evidence: PMID 8145081 Closed in the default model.

3809. Transport of 1-Palmitoylglycerophosphoinositol, Vescicular
   1-Palmitoylglycerophosphoinositol [extracellular] -> 1-Palmitoylglycerophosphoinositol [cytosol]
   Evidence: PMID 10856719 Closed in the default model.

3810. Transport of 1-Arachidonoylglycerophosphoinositol
   1-Arachidonoylglycerophosphoinositol [cytosol] -> 1-Arachidonoylglycerophosphoinositol [extracellular]
   Evidence: PMID 8145081 Closed in the default model.

3811. Transport of 1-Arachidonoylglycerophosphoinositol, Vescicular
   1-Arachidonoylglycerophosphoinositol [extracellular] -> 1-Arachidonoylglycerophosphoinositol [cytosol]
   Evidence: PMID 10856719 Closed in the default model.

3812. Transport of 1-Stearoylglycerophosphoinositol
   1-Stearoylglycerophosphoinositol [cytosol] -> 1-Stearoylglycerophosphoinositol [extracellular]
   Evidence: PMID 8145081 Closed in the default model.

3813. Transport of 1-Stearoylglycerophosphoinositol, Vescicular
   1-Stearoylglycerophosphoinositol [extracellular] -> 1-Stearoylglycerophosphoinositol [cytosol]
   Evidence: PMID 10856719 Closed in the default model.

3814. Transport of 1-Docosahexenoylglycerophosphocholine (Delta 4, 7, 10, 13, 16, 19), Sn1-Lpc (22:6), EC 3.6.3.44, 3.6.3.1
   ATP [cytosol] + H2O [cytosol] + 1-Docosahexenoylglycerophosphocholine (Delta 4, 7, 10, 13, 16, 19), Sn1-Lpc (22:6) [cytosol] -> ADP [cytosol] + H+ [cytosol] + Pi [cytosol] + 1-Docosahexenoylglycerophosphocholine (Delta 4, 7, 10, 13, 16, 19), Sn1-Lpc (22:6) [extracellular]
   Genes: ABCB4 or ATP8B1 or ATP8B2 or ABCA1 or ATP10A
   Evidence: PMID 9070263, 11355874, 25947375 Closed in the default model.

3815. Transport of 1-Docosahexenoylglycerophosphocholine (Delta 4, 7, 10, 13, 16, 19), Sn1-Lpc (22:6), Vescicular, EC 3.6.3.44, 3.6.3.1
   1-Docosahexenoylglycerophosphocholine (Delta 4, 7, 10, 13, 16, 19), Sn1-Lpc (22:6) [extracellular] -> 1-Docosahexenoylglycerophosphocholine (Delta 4, 7, 10, 13, 16, 19), Sn1-Lpc (22:6) [cytosol]
   Evidence: PMID 10856719 Closed in the default model.

3816. Transport of 2-Linoleoylglycerophosphocholine, EC 3.6.3.44, 3.6.3.1
   ATP [cytosol] + H2O [cytosol] + 2-Linoleoylglycerophosphocholine [cytosol] -> ADP [cytosol] + H+ [cytosol] + Pi [cytosol] + 2-Linoleoylglycerophosphocholine [extracellular]
   Genes: ABCB4 or ATP8B1 or ATP8B2 or ABCA1 or ATP10A
   Evidence: PMID 9070263, 11355874, 25947375 Closed in the default model.

3817. Transport of 2-Linoleoylglycerophosphocholine, Vescicular
   2-Linoleoylglycerophosphocholine [extracellular] -> 2-Linoleoylglycerophosphocholine [cytosol]
   Evidence: PMID 10856719 Closed in the default model.

3818. Transport of 2-Oleoylglycerophosphocholine, EC 3.6.3.44, 3.6.3.1
   ATP [cytosol] + H2O [cytosol] + 2-Oleoylglycerophosphocholine [cytosol] -> ADP [cytosol] + H+ [cytosol] + Pi [cytosol] + 2-Oleoylglycerophosphocholine [extracellular]
   Genes: ABCB4 or ATP8B1 or ATP8B2 or ABCA1 or ATP10A
   Evidence: PMID 9070263, 11355874, 25947375 Closed in the default model.

3819. Transport of 2-Oleoylglycerophosphocholine, Vescicular
   2-Oleoylglycerophosphocholine [extracellular] -> 2-Oleoylglycerophosphocholine [cytosol]
   Evidence: PMID 10856719 Closed in the default model.

3820. Transport of 2-Stearoylglycerophosphocholine, EC 3.6.3.44, 3.6.3.1
   ATP [cytosol] + H2O [cytosol] + 2-Stearoylglycerophosphocholine [cytosol] -> ADP [cytosol] + H+ [cytosol] + Pi [cytosol] + 2-Stearoylglycerophosphocholine [extracellular]
   Genes: ABCB4 or ATP8B1 or ATP8B2 or ABCA1 or ATP10A
   Evidence: PMID 9070263, 11355874, 25947375 Closed in the default model.

3821. Transport of 2-Stearoylglycerophosphocholine, Vescicular
   2-Stearoylglycerophosphocholine [extracellular] -> 2-Stearoylglycerophosphocholine [cytosol]
   Evidence: PMID 10856719 Closed in the default model.

3822. Transport of 1-Arachidonoyl-Glycero-3-Phosphocholine, EC 3.6.3.44, 3.6.3.1
   ATP [cytosol] + H2O [cytosol] + 1-Arachidonoyl-Glycero-3-Phosphocholine [cytosol] -> ADP [cytosol] + H+ [cytosol] + Pi [cytosol] + 1-Arachidonoyl-Glycero-3-Phosphocholine [extracellular]
   Genes: ABCB4 or ATP8B1 or ATP8B2 or ABCA1 or ATP10A
   Evidence: PMID 9070263, 11355874, 25947375 Closed in the default model.

3823. Transport of 1-Arachidonoyl-Glycero-3-Phosphocholine, Vescicular
   1-Arachidonoyl-Glycero-3-Phosphocholine [extracellular] -> 1-Arachidonoyl-Glycero-3-Phosphocholine [cytosol]
   Evidence: PMID 10856719 Closed in the default model.

3824. Transport of 1-Docosahexaenoylglycerophosphocholine, EC 3.6.3.44, 3.6.3.1
   ATP [cytosol] + H2O [cytosol] + 1-Docosahexaenoylglycerophosphocholine [cytosol] -> ADP [cytosol] + H+ [cytosol] + Pi [cytosol] + 1-Docosahexaenoylglycerophosphocholine [extracellular]
   Genes: ABCB4 or ATP8B1 or ATP8B2 or ABCA1 or ATP10A
   Evidence: PMID 9070263, 11355874, 25947375 Closed in the default model.

3825. Transport of 1-Docosahexaenoylglycerophosphocholine, Vescicular
   1-Docosahexaenoylglycerophosphocholine [extracellular] -> 1-Docosahexaenoylglycerophosphocholine [cytosol]
   Evidence: PMID 10856719 Closed in the default model.

3826. Transport of 1-Eicosadienoylglycerophosphocholine (Delta 11, 14), EC 3.6.3.44, 3.6.3.1
   ATP [cytosol] + H2O [cytosol] + 1-Eicosadienoylglycerophosphocholine (Delta 11,14) [cytosol] -> ADP [cytosol] + H+ [cytosol] + Pi [cytosol] + 1-Eicosadienoylglycerophosphocholine (Delta 11,14) [extracellular]
   Genes: ABCB4 or ATP8B1 or ATP8B2 or ABCA1 or ATP10A
   Evidence: PMID 9070263, 11355874, 25947375 Closed in the default model.

3827. Transport of 1-Eicosadienoylglycerophosphocholine (Delta 11, 14), Vescicular
   1-Eicosadienoylglycerophosphocholine (Delta 11,14) [extracellular] -> 1-Eicosadienoylglycerophosphocholine (Delta 11,14) [cytosol]
   Evidence: PMID 10856719 Closed in the default model.

3828. Transport of 1-Eicosatrienoylglycerophosphocholine (Delta 11, 14, 17), EC 3.6.3.44, 3.6.3.1
   ATP [cytosol] + H2O [cytosol] + 1-Eicosatrienoylglycerophosphocholine (Delta 11, 14, 17) [cytosol] -> ADP [cytosol] + H+ [cytosol] + Pi [cytosol] + 1-Eicosatrienoylglycerophosphocholine (Delta 11, 14, 17) [extracellular]
   Genes: ABCB4 or ATP8B1 or ATP8B2 or ABCA1 or ATP10A
   Evidence: PMID 9070263, 11355874, 25947375 Closed in the default model.

3829. Transport of 1-Eicosatrienoylglycerophosphocholine (Delta 11, 14, 17), Vescicular
   1-Eicosatrienoylglycerophosphocholine (Delta 11, 14, 17) [extracellular] -> 1-Eicosatrienoylglycerophosphocholine (Delta 11, 14, 17) [cytosol]
   Evidence: PMID 10856719 Closed in the default model.

3830. Transport of 1-Heptadecanoylglycerophosphocholine, EC 3.6.3.44, 3.6.3.1
   ATP [cytosol] + H2O [cytosol] + 1-Heptadecanoylglycerophosphocholine [cytosol] -> ADP [cytosol] + H+ [cytosol] + Pi [cytosol] + 1-Heptadecanoylglycerophosphocholine [extracellular]
   Genes: ABCB4 or ATP8B1 or ATP8B2 or ABCA1 or ATP10A
   Evidence: PMID 9070263, 11355874, 25947375 Closed in the default model.

3831. Transport of 1-Heptadecanoylglycerophosphocholine, Vescicular
   1-Heptadecanoylglycerophosphocholine [extracellular] -> 1-Heptadecanoylglycerophosphocholine [cytosol]
   Evidence: PMID 10856719 Closed in the default model.

3832. Transport of 1-Linoleoylglycerophosphocholine (Delta 9, 12), EC 3.6.3.44, 3.6.3.1
   ATP [cytosol] + H2O [cytosol] + 1-Linoleoylglycerophosphocholine (Delta 9,12) [cytosol] -> ADP [cytosol] + H+ [cytosol] + Pi [cytosol] + 1-Linoleoylglycerophosphocholine (Delta 9,12) [extracellular]
   Genes: ABCB4 or ATP8B1 or ATP8B2 or ABCA1 or ATP10A
   Evidence: PMID 9070263, 11355874, 25947375 Closed in the default model.

3833. Transport of 1-Linoleoylglycerophosphocholine (Delta 9, 12), Vescicular, EC 3.6.3.44, 3.6.3.1
   1-Linoleoylglycerophosphocholine (Delta 9,12) [extracellular] -> 1-Linoleoylglycerophosphocholine (Delta 9,12) [cytosol]
   Evidence: PMID 10856719 Closed in the default model.

3834. Transport of 1-Myristoylglycerophosphocholine, EC 3.6.3.44, 3.6.3.1
   ATP [cytosol] + H2O [cytosol] + 1-Myristoylglycerophosphocholine [cytosol] -> ADP [cytosol] + H+ [cytosol] + Pi [cytosol] + 1-Myristoylglycerophosphocholine [extracellular]
   Genes: ABCB4 or ATP8B1 or ATP8B2 or ABCA1 or ATP10A
   Evidence: PMID 9070263, 11355874, 25947375 Closed in the default model.

3835. Transport of 1-Myristoylglycerophosphocholine, Vescicular
   1-Myristoylglycerophosphocholine [extracellular] -> 1-Myristoylglycerophosphocholine [cytosol]
   Evidence: PMID 10856719 Closed in the default model.

3836. Transport of 1-Pentadecanoylglycerophosphocholine, Sn1-Lpc (15:0), EC 3.6.3.44, 3.6.3.1
   ATP [cytosol] + H2O [cytosol] + 1-Pentadecanoylglycerophosphocholine, Sn1-Lpc (15:0) [cytosol] -> ADP [cytosol] + H+ [cytosol] + Pi [cytosol] + 1-Pentadecanoylglycerophosphocholine, Sn1-Lpc (15:0) [extracellular]
   Genes: ABCB4 or ATP8B1 or ATP8B2 or ABCA1 or ATP10A
   Evidence: PMID 9070263, 11355874, 25947375 Closed in the default model.

3837. Transport of 1-Pentadecanoylglycerophosphocholine, Sn1-Lpc (15:0), Vescicular
   1-Pentadecanoylglycerophosphocholine, Sn1-Lpc (15:0) [extracellular] -> 1-Pentadecanoylglycerophosphocholine, Sn1-Lpc (15:0) [cytosol]
   Evidence: PMID 10856719 Closed in the default model.

3838. Transport of 1-Octadeca-Trienoylglycerophosphocholine, Sn1-Lpc (18:3, Delta 9, 12, 15), EC 3.6.3.44, 3.6.3.1
   ATP [cytosol] + H2O [cytosol] + 1-Octadeca-Trienoylglycerophosphocholine, Sn1-Lpc (18:3, Delta 9, 12, 15) [cytosol] -> ADP [cytosol] + H+ [cytosol] + Pi [cytosol] + 1-Octadeca-Trienoylglycerophosphocholine, Sn1-Lpc (18:3, Delta 9, 12, 15) [extracellular]
   Genes: ABCB4 or ATP8B1 or ATP8B2 or ABCA1 or ATP10A
   Evidence: PMID 9070263, 11355874, 25947375 Closed in the default model.

3839. Transport of 1-Octadeca-Trienoylglycerophosphocholine, Sn1-Lpc (18:3, Delta 9, 12, 15), Vescicular
   1-Octadeca-Trienoylglycerophosphocholine, Sn1-Lpc (18:3, Delta 9, 12, 15) [extracellular] -> 1-Octadeca-Trienoylglycerophosphocholine, Sn1-Lpc (18:3, Delta 9, 12, 15) [cytosol]
   Evidence: PMID 10856719 Closed in the default model.

3840. Transport of 1-Octadeca-Trienoylglycerophosphocholine, Sn1-Lpc (18:3, Delta 6, 9, 12), EC 3.6.3.44, 3.6.3.1
   ATP [cytosol] + H2O [cytosol] + 1-Octadeca-Trienoylglycerophosphocholine, Sn1-Lpc (18:3, Delta 6, 9, 12) [cytosol] -> ADP [cytosol] + H+ [cytosol] + Pi [cytosol] + 1-Octadeca-Trienoylglycerophosphocholine, Sn1-Lpc (18:3, Delta 6, 9, 12) [extracellular]
   Genes: ABCB4 or ATP8B1 or ATP8B2 or ABCA1 or ATP10A
   Evidence: PMID 9070263, 11355874, 25947375 Closed in the default model.

3841. Transport of 1-Octadeca-Trienoylglycerophosphocholine, Sn1-Lpc (18:3, Delta 6, 9, 12), Vescicular
   1-Octadeca-Trienoylglycerophosphocholine, Sn1-Lpc (18:3, Delta 6, 9, 12) [extracellular] -> 1-Octadeca-Trienoylglycerophosphocholine, Sn1-Lpc (18:3, Delta 6, 9, 12) [cytosol]
   Evidence: PMID 10856719 Closed in the default model.

3842. Transport of 1-NoNADecanoylglycerophosphocholine, Sn1-Lpc (19:0), EC 3.6.3.44, 3.6.3.1
   ATP [cytosol] + H2O [cytosol] + 1-Nonadecanoylglycerophosphocholine, Sn1-Lpc (19:0) [cytosol] -> ADP [cytosol] + H+ [cytosol] + Pi [cytosol] + 1-Nonadecanoylglycerophosphocholine, Sn1-Lpc (19:0) [extracellular]
   Genes: ABCB4 or ATP8B1 or ATP8B2 or ABCA1 or ATP10A
   Evidence: PMID 9070263, 11355874, 25947375 Closed in the default model.

3843. Transport of 1-NoNADecanoylglycerophosphocholine, Sn1-Lpc (19:0), Vescicular, EC 3.6.3.44, 3.6.3.1
   1-Nonadecanoylglycerophosphocholine, Sn1-Lpc (19:0) [extracellular] -> 1-Nonadecanoylglycerophosphocholine, Sn1-Lpc (19:0) [cytosol]
   Evidence: PMID 10856719 Closed in the default model.

3844. Transport of 1-Eicosenoylglycerophosphocholine (Delta 11) , Sn1-Lpc (20:1), EC 3.6.3.44, 3.6.3.1
   ATP [cytosol] + H2O [cytosol] + 1-Eicosenoylglycerophosphocholine (Delta 11) ,Sn1-Lpc (20:1) [cytosol] -> ADP [cytosol] + H+ [cytosol] + Pi [cytosol] + 1-Eicosenoylglycerophosphocholine (Delta 11) ,Sn1-Lpc (20:1) [extracellular]
   Genes: ABCB4 or ATP8B1 or ATP8B2 or ABCA1 or ATP10A
   Evidence: PMID 9070263, 11355874, 25947375 Closed in the default model.

3845. Transport of 1-Eicosenoylglycerophosphocholine (Delta 11) , Sn1-Lpc (20:1), Vescicular, EC 3.6.3.44, 3.6.3.1
   1-Eicosenoylglycerophosphocholine (Delta 11) ,Sn1-Lpc (20:1) [extracellular] -> 1-Eicosenoylglycerophosphocholine (Delta 11) ,Sn1-Lpc (20:1) [cytosol]
   Evidence: PMID 10856719 Closed in the default model.

3846. Transport of 1-Dihomo-Linolenoylglycerophosphocholine (20:3, Delta 8, 11, 14), Lysopc A C20:3, EC 3.6.3.44, 3.6.3.1
   ATP [cytosol] + H2O [cytosol] + 1-Dihomo-Linolenoylglycerophosphocholine (20:3, Delta 8, 11, 14), Lysopc A C20:3 [cytosol] -> ADP [cytosol] + H+ [cytosol] + Pi [cytosol] + 1-Dihomo-Linolenoylglycerophosphocholine (20:3, Delta 8, 11, 14), Lysopc A C20:3 [extracellular]
   Genes: ABCB4 or ATP8B1 or ATP8B2 or ABCA1 or ATP10A
   Evidence: PMID 9070263, 11355874, 25947375 Closed in the default model.

3847. Transport of 1-Dihomo-Linolenoylglycerophosphocholine (20:3, Delta 8, 11, 14), Lysopc A C20:3, Vescicular, EC 3.6.3.44, 3.6.3.1
   1-Dihomo-Linolenoylglycerophosphocholine (20:3, Delta 8, 11, 14), Lysopc A C20:3 [extracellular] -> 1-Dihomo-Linolenoylglycerophosphocholine (20:3, Delta 8, 11, 14), Lysopc A C20:3 [cytosol]
   Evidence: PMID 10856719 Closed in the default model.

3848. Transport of 1-Eicosatetraenoylglycerophosphocholine (Delta 8, 11, 14, 17), Sn1-Lpc (20:4), EC 3.6.3.44, 3.6.3.1
   ATP [cytosol] + H2O [cytosol] + 1-Eicosatetraenoylglycerophosphocholine (Delta 8, 11, 14, 17), Sn1-Lpc (20:4) [cytosol] -> ADP [cytosol] + H+ [cytosol] + Pi [cytosol] + 1-Eicosatetraenoylglycerophosphocholine (Delta 8, 11, 14, 17), Sn1-Lpc (20:4) [extracellular]
   Genes: ABCB4 or ATP8B1 or ATP8B2 or ABCA1 or ATP10A
   Evidence: PMID 9070263, 11355874, 25947375 Closed in the default model.

3849. Transport of 1-Eicosatetraenoylglycerophosphocholine (Delta 8, 11, 14, 17), Sn1-Lpc (20:4), Vescicular, EC 3.6.3.44, 3.6.3.1
   1-Eicosatetraenoylglycerophosphocholine (Delta 8, 11, 14, 17), Sn1-Lpc (20:4) [extracellular] -> 1-Eicosatetraenoylglycerophosphocholine (Delta 8, 11, 14, 17), Sn1-Lpc (20:4) [cytosol]
   Evidence: PMID 10856719 Closed in the default model.

3850. Transport of 1-Eicosapentenoylglycerophosphocholine (Delta 5, 8, 11, 14, 17), Sn1-Lpc (20:5), EC 3.6.3.44, 3.6.3.1
   ATP [cytosol] + H2O [cytosol] + 1-Eicosapentenoylglycerophosphocholine (Delta 5, 8, 11, 14, 17), Sn1-Lpc (20:5) [cytosol] -> ADP [cytosol] + H+ [cytosol] + Pi [cytosol] + 1-Eicosapentenoylglycerophosphocholine (Delta 5, 8, 11, 14, 17), Sn1-Lpc (20:5) [extracellular]
   Genes: ABCB4 or ATP8B1 or ATP8B2 or ABCA1 or ATP10A
   Evidence: PMID 9070263, 11355874, 25947375 Closed in the default model.

3851. Transport of 1-Eicosapentenoylglycerophosphocholine (Delta 5, 8, 11, 14, 17), Sn1-Lpc (20:5), Vescicular, EC 3.6.3.44, 3.6.3.1
   1-Eicosapentenoylglycerophosphocholine (Delta 5, 8, 11, 14, 17), Sn1-Lpc (20:5) [extracellular] -> 1-Eicosapentenoylglycerophosphocholine (Delta 5, 8, 11, 14, 17), Sn1-Lpc (20:5) [cytosol]
   Evidence: PMID 10856719 Closed in the default model.

3852. Transport of 1-Docosatetraenoylglycerophosphocholine (Delta 7, 10, 13, 16), Sn1-Lpc (22:4), EC 3.6.3.44, 3.6.3.1
   ATP [cytosol] + H2O [cytosol] + 1-Docosatetraenoylglycerophosphocholine (Delta 7, 10, 13, 16), Sn1-Lpc (22:4) [cytosol] -> ADP [cytosol] + H+ [cytosol] + Pi [cytosol] + 1-Docosatetraenoylglycerophosphocholine (Delta 7, 10, 13, 16), Sn1-Lpc (22:4) [extracellular]
   Genes: ABCB4 or ATP8B1 or ATP8B2 or ABCA1 or ATP10A
   Evidence: PMID 9070263, 11355874, 25947375 Closed in the default model.

3853. Transport of 1-Docosatetraenoylglycerophosphocholine (Delta 7, 10, 13, 16), Sn1-Lpc (22:4), Vescicular, EC 3.6.3.44, 3.6.3.1
   1-Docosatetraenoylglycerophosphocholine (Delta 7, 10, 13, 16), Sn1-Lpc (22:4) [extracellular] -> 1-Docosatetraenoylglycerophosphocholine (Delta 7, 10, 13, 16), Sn1-Lpc (22:4) [cytosol]
   Evidence: PMID 10856719 Closed in the default model.

3854. Transport of 1-Docosapentenoylglycerophosphocholine (Delta 7, 10, 13, 16, 19), Sn1-Lpc (22:5)-W3, EC 3.6.3.44, 3.6.3.1
   ATP [cytosol] + H2O [cytosol] + 1-Docosapentenoylglycerophosphocholine (Delta 7, 10, 13, 16, 19), Sn1-Lpc (22:5)-W3 [cytosol] -> ADP [cytosol] + H+ [cytosol] + Pi [cytosol] + 1-Docosapentenoylglycerophosphocholine (Delta 7, 10, 13, 16, 19), Sn1-Lpc (22:5)-W3 [extracellular]
   Genes: ABCB4 or ATP8B1 or ATP8B2 or ABCA1 or ATP10A
   Evidence: PMID 9070263, 11355874, 25947375 Closed in the default model.

3855. Transport of 1-Docosapentenoylglycerophosphocholine (Delta 7, 10, 13, 16, 19), Sn1-Lpc (22:5)-W3, Vescicular, EC 3.6.3.44, 3.6.3.1
   1-Docosapentenoylglycerophosphocholine (Delta 7, 10, 13, 16, 19), Sn1-Lpc (22:5)-W3 [extracellular] -> 1-Docosapentenoylglycerophosphocholine (Delta 7, 10, 13, 16, 19), Sn1-Lpc (22:5)-W3 [cytosol]
   Evidence: PMID 10856719 Closed in the default model.

3856. Transport of 1-Docosapentenoylglycerophosphocholine (Delta 4, 7, 10, 13, 16), Sn1-Lpc (22:5)-W6, EC 3.6.3.44, 3.6.3.1
   ATP [cytosol] + H2O [cytosol] + 1-Docosapentenoylglycerophosphocholine (Delta 4, 7, 10, 13, 16), Sn1-Lpc (22:5)-W6 [cytosol] -> ADP [cytosol] + H+ [cytosol] + Pi [cytosol] + 1-Docosapentenoylglycerophosphocholine (Delta 4, 7, 10, 13, 16), Sn1-Lpc (22:5)-W6 [extracellular]
   Genes: ABCB4 or ATP8B1 or ATP8B2 or ABCA1 or ATP10A
   Evidence: PMID 9070263, 11355874, 25947375 Closed in the default model.

3857. Transport of 1-Docosapentenoylglycerophosphocholine (Delta 4, 7, 10, 13, 16), Sn1-Lpc (22:5)-W6, Vescicular, EC 3.6.3.44, 3.6.3.1
   1-Docosapentenoylglycerophosphocholine (Delta 4, 7, 10, 13, 16), Sn1-Lpc (22:5)-W6 [extracellular] -> 1-Docosapentenoylglycerophosphocholine (Delta 4, 7, 10, 13, 16), Sn1-Lpc (22:5)-W6 [cytosol]
   Evidence: PMID 10856719 Closed in the default model.

3858. Transport of 1-Lignocericylglycerophosphocholine (24:0), Lysopc A C24, EC 3.6.3.44, 3.6.3.1
   ATP [cytosol] + H2O [cytosol] + 1-Lignocericylglycerophosphocholine (24:0), Lysopc A C24 [cytosol] -> ADP [cytosol] + H+ [cytosol] + Pi [cytosol] + 1-Lignocericylglycerophosphocholine (24:0), Lysopc A C24 [extracellular]
   Genes: ABCB4 or ATP8B1 or ATP8B2 or ABCA1 or ATP10A
   Evidence: PMID 9070263, 11355874, 25947375 Closed in the default model.

3859. Transport of 1-Lignocericylglycerophosphocholine (24:0), Lysopc A C24, Vescicular, EC 3.6.3.44, 3.6.3.1
   1-Lignocericylglycerophosphocholine (24:0), Lysopc A C24 [extracellular] -> 1-Lignocericylglycerophosphocholine (24:0), Lysopc A C24 [cytosol]
   Evidence: PMID 10856719 Closed in the default model.

3860. Transport of 1-Oleoylglycerophosphocholine (Delta 9), EC 3.6.3.44, 3.6.3.1
   ATP [cytosol] + H2O [cytosol] + 1-Oleoylglycerophosphocholine (Delta 9) [cytosol] -> ADP [cytosol] + H+ [cytosol] + Pi [cytosol] + 1-Oleoylglycerophosphocholine (Delta 9) [extracellular]
   Genes: ABCB4 or ATP8B1 or ATP8B2 or ABCA1 or ATP10A
   Evidence: PMID 9070263, 11355874, 25947375 Closed in the default model.

3861. Transport of 1-Oleoylglycerophosphocholine (Delta 9), Vescicular, EC 3.6.3.44, 3.6.3.1
   1-Oleoylglycerophosphocholine (Delta 9) [extracellular] -> 1-Oleoylglycerophosphocholine (Delta 9) [cytosol]
   Evidence: PMID 10856719 Closed in the default model.

3862. Transport of 1-Palmitoleoylglycerophosphocholine (Delta 9), EC 3.6.3.44, 3.6.3.1
   ATP [cytosol] + H2O [cytosol] + 1-Palmitoleoylglycerophosphocholine (Delta 9) [cytosol] -> ADP [cytosol] + H+ [cytosol] + Pi [cytosol] + 1-Palmitoleoylglycerophosphocholine (Delta 9) [extracellular]
   Genes: ABCB4 or ATP8B1 or ATP8B2 or ABCA1 or ATP10A
   Evidence: PMID 9070263, 11355874, 25947375 Closed in the default model.

3863. Transport of 1-Palmitoleoylglycerophosphocholine (Delta 9), Vescicular, EC 3.6.3.44, 3.6.3.1
   1-Palmitoleoylglycerophosphocholine (Delta 9) [extracellular] -> 1-Palmitoleoylglycerophosphocholine (Delta 9) [cytosol]
   Evidence: PMID 10856719 Closed in the default model.

3864. Transport of 1-Stearoylglycerophosphocholine, EC 3.6.3.44, 3.6.3.1
   ATP [cytosol] + H2O [cytosol] + 1-Stearoylglycerophosphocholine [cytosol] -> ADP [cytosol] + H+ [cytosol] + Pi [cytosol] + 1-Stearoylglycerophosphocholine [extracellular]
   Genes: ABCB4 or ATP8B1 or ATP8B2 or ABCA1 or ATP10A
   Evidence: PMID 9070263, 11355874, 25947375 Closed in the default model.

3865. Transport of 1-Stearoylglycerophosphocholine, Vescicular, EC 3.6.3.44, 3.6.3.1
   1-Stearoylglycerophosphocholine [extracellular] -> 1-Stearoylglycerophosphocholine [cytosol]
   Evidence: PMID 10856719 Closed in the default model.

3866. Transport of 1-Didecanoylglycerophosphoethanolamine (C12:0 Pe), EC 3.6.3.1
   ATP [cytosol] + H2O [cytosol] + 1-Didecanoylglycerophosphoethanolamine (C12:0 Pe) [cytosol] -> ADP [cytosol] + H+ [cytosol] + Pi [cytosol] + 1-Didecanoylglycerophosphoethanolamine (C12:0 Pe) [extracellular]
   Genes: ATP11A or ATP11C
   Evidence: PMID 25947375 Closed in the default model.

3867. Transport of 1-Didecanoylglycerophosphoethanolamine (C12:0 Pe), Vescicular, EC 3.6.3.44, 3.6.3.1
   1-Didecanoylglycerophosphoethanolamine (C12:0 Pe) [extracellular] -> 1-Didecanoylglycerophosphoethanolamine (C12:0 Pe) [cytosol]
   Evidence: PMID 10856719 Closed in the default model.

3868. Transport of 1-Tridecanoylglycerophosphoethanolamine (C13:0 Pe), EC 3.6.3.1
   ATP [cytosol] + H2O [cytosol] + 1-Tridecanoylglycerophosphoethanolamine (C13:0 Pe) [cytosol] -> ADP [cytosol] + H+ [cytosol] + Pi [cytosol] + 1-Tridecanoylglycerophosphoethanolamine (C13:0 Pe) [extracellular]
   Genes: ATP11A or ATP11C
   Evidence: PMID 25947375 Closed in the default model.

3869. Transport of 1-Tridecanoylglycerophosphoethanolamine (C13:0 Pe), Vescicular, EC 3.6.3.44, 3.6.3.1
   1-Tridecanoylglycerophosphoethanolamine (C13:0 Pe) [extracellular] -> 1-Tridecanoylglycerophosphoethanolamine (C13:0 Pe) [cytosol]
   Evidence: PMID 10856719 Closed in the default model.

3870. Transport of 1-Myristoylglycerophosphoethanolamine (C14:0 Pe), EC 3.6.3.1
   ATP [cytosol] + H2O [cytosol] + 1-Myristoylglycerophosphoethanolamine (C14:0 Pe) [cytosol] -> ADP [cytosol] + H+ [cytosol] + Pi [cytosol] + 1-Myristoylglycerophosphoethanolamine (C14:0 Pe) [extracellular]
   Genes: ATP11A or ATP11C
   Evidence: PMID 25947375 Closed in the default model.

3871. Transport of 1-Myristoylglycerophosphoethanolamine (C14:0 Pe), Vescicular, EC 3.6.3.44, 3.6.3.1
   1-Myristoylglycerophosphoethanolamine (C14:0 Pe) [extracellular] -> 1-Myristoylglycerophosphoethanolamine (C14:0 Pe) [cytosol]
   Evidence: PMID 10856719 Closed in the default model.

3872. Transport of 1-Pentadecanoylglycerophosphoethanolamine (C15:0 Pe), EC 3.6.3.1
   ATP [cytosol] + H2O [cytosol] + 1-Pentadecanoylglycerophosphoethanolamine (C15:0 Pe) [cytosol] -> ADP [cytosol] + H+ [cytosol] + Pi [cytosol] + 1-Pentadecanoylglycerophosphoethanolamine (C15:0 Pe) [extracellular]
   Genes: ATP11A or ATP11C
   Evidence: PMID 25947375 Closed in the default model.

3873. Transport of 1-Pentadecanoylglycerophosphoethanolamine (C15:0 Pe), Vescicular, EC 3.6.3.44, 3.6.3.1
   1-Pentadecanoylglycerophosphoethanolamine (C15:0 Pe) [extracellular] -> 1-Pentadecanoylglycerophosphoethanolamine (C15:0 Pe) [cytosol]
   Evidence: PMID 10856719 Closed in the default model.

3874. Transport of 1-Hexadecenoylglycerophosphoethanolamine (C16:1 Pe, Delta 9), EC 3.6.3.1
   ATP [cytosol] + H2O [cytosol] + 1-Hexadecenoylglycerophosphoethanolamine (C16:1 Pe, Delta 9) [cytosol] -> ADP [cytosol] + H+ [cytosol] + Pi [cytosol] + 1-Hexadecenoylglycerophosphoethanolamine (C16:1 Pe, Delta 9) [extracellular]
   Genes: ATP11A or ATP11C
   Evidence: PMID 25947375 Closed in the default model.

3875. Transport of 1-Hexadecenoylglycerophosphoethanolamine (C16:1 Pe, Delta 9), Vescicular, EC 3.6.3.44, 3.6.3.1
   1-Hexadecenoylglycerophosphoethanolamine (C16:1 Pe, Delta 9) [extracellular] -> 1-Hexadecenoylglycerophosphoethanolamine (C16:1 Pe, Delta 9) [cytosol]
   Evidence: PMID 10856719 Closed in the default model.

3876. Transport of 1-Heptadecanoylglycerophosphoethanolamine (C17:0 Pe), EC 3.6.3.1
   ATP [cytosol] + H2O [cytosol] + 1-Heptadecanoylglycerophosphoethanolamine (C17:0 Pe) [cytosol] -> ADP [cytosol] + H+ [cytosol] + Pi [cytosol] + 1-Heptadecanoylglycerophosphoethanolamine (C17:0 Pe) [extracellular]
   Genes: ATP11A or ATP11C
   Evidence: PMID 25947375 Closed in the default model.

3877. Transport of 1-Heptadecanoylglycerophosphoethanolamine (C17:0 Pe), Vescicular, EC 3.6.3.44, 3.6.3.1
   1-Heptadecanoylglycerophosphoethanolamine (C17:0 Pe) [extracellular] -> 1-Heptadecanoylglycerophosphoethanolamine (C17:0 Pe) [cytosol]
   Evidence: PMID 10856719 Closed in the default model.

3878. 1-Eicosatrienoylglycerophosphoethanolamine (Delta 11, 14, 17), Lpe (20:3), EC 3.6.3.1
   ATP [cytosol] + H2O [cytosol] + 1-Eicosatrienoylglycerophosphoethanolamine (Delta 11, 14, 17), Lpe (20:3) [cytosol] -> ADP [cytosol] + H+ [cytosol] + Pi [cytosol] + 1-Eicosatrienoylglycerophosphoethanolamine (Delta 11, 14, 17), Lpe (20:3) [extracellular]
   Genes: ATP11A or ATP11C
   Evidence: PMID 25947375 Closed in the default model.

3879. 1-Eicosatrienoylglycerophosphoethanolamine (Delta 11, 14, 17), Lpe (20:3), Vescicular, EC 3.6.3.44, 3.6.3.1
   1-Eicosatrienoylglycerophosphoethanolamine (Delta 11, 14, 17), Lpe (20:3) [extracellular] -> 1-Eicosatrienoylglycerophosphoethanolamine (Delta 11, 14, 17), Lpe (20:3) [cytosol]
   Evidence: PMID 10856719 Closed in the default model.

3880. Transport of 1-Docosahexenoylglyceroethanolamine (Delta 4, 7, 10, 13, 16, 19), Lpe (22:6), EC 3.6.3.1
   ATP [cytosol] + H2O [cytosol] + 1-Docosahexenoylglyceroethanolamine (Delta 4, 7, 10, 13, 16, 19), Lpe (22:6) [cytosol] -> ADP [cytosol] + H+ [cytosol] + Pi [cytosol] + 1-Docosahexenoylglyceroethanolamine (Delta 4, 7, 10, 13, 16, 19), Lpe (22:6) [extracellular]
   Genes: ATP11A or ATP11C
   Evidence: PMID 25947375 Closed in the default model.

3881. Transport of 1-Docosahexenoylglyceroethanolamine (Delta 4, 7, 10, 13, 16, 19), Lpe (22:6), Vescicular, EC 3.6.3.44, 3.6.3.1
   1-Docosahexenoylglyceroethanolamine (Delta 4, 7, 10, 13, 16, 19), Lpe (22:6) [extracellular] -> 1-Docosahexenoylglyceroethanolamine (Delta 4, 7, 10, 13, 16, 19), Lpe (22:6) [cytosol]
   Evidence: PMID 10856719 Closed in the default model.

3882. Transport of 2-Linoleoylglycerophosphoethanolamine, EC 3.6.3.1
   ATP [cytosol] + H2O [cytosol] + 2-Linoleoylglycerophosphoethanolamine [cytosol] -> ADP [cytosol] + H+ [cytosol] + Pi [cytosol] + 2-Linoleoylglycerophosphoethanolamine [extracellular]
   Genes: ATP11A or ATP11C
   Evidence: PMID 25947375 Closed in the default model.

3883. Transport of 2-Linoleoylglycerophosphoethanolamine, Vescicular, EC 3.6.3.44, 3.6.3.1
   2-Linoleoylglycerophosphoethanolamine [extracellular] -> 2-Linoleoylglycerophosphoethanolamine [cytosol]
   Evidence: PMID 10856719 Closed in the default model.

3884. Transport of 1-Arachidonoyl-Sn-Glycero-3-Phosphoethanolamine, EC 3.6.3.1
   ATP [cytosol] + H2O [cytosol] + 1-Arachidonoyl-Sn-Glycero-3-Phosphoethanolamine [cytosol] -> ADP [cytosol] + H+ [cytosol] + Pi [cytosol] + 1-Arachidonoyl-Sn-Glycero-3-Phosphoethanolamine [extracellular]
   Genes: ATP11A or ATP11C
   Evidence: PMID 25947375 Closed in the default model.

3885. Transport of 1-Arachidonoyl-Sn-Glycero-3-Phosphoethanolamine, Vescicular, EC 3.6.3.44, 3.6.3.1
   1-Arachidonoyl-Sn-Glycero-3-Phosphoethanolamine [extracellular] -> 1-Arachidonoyl-Sn-Glycero-3-Phosphoethanolamine [cytosol]
   Evidence: PMID 10856719 Closed in the default model.

3886. Transport of 1-Dihomo-Linolenoylglycerophosphoethanolamine (20:3, Delta 8, 11, 14), EC 3.6.3.1
   ATP [cytosol] + H2O [cytosol] + 1-Dihomo-Linolenoylglycerophosphoethanolamine (20:3, Delta 8, 11, 14) [cytosol] -> ADP [cytosol] + H+ [cytosol] + Pi [cytosol] + 1-Dihomo-Linolenoylglycerophosphoethanolamine (20:3, Delta 8, 11, 14) [extracellular]
   Genes: ATP11A or ATP11C
   Evidence: PMID 25947375 Closed in the default model.

3887. Transport of 1-Dihomo-Linolenoylglycerophosphoethanolamine (20:3, Delta 8, 11, 14), Vescicular, EC 3.6.3.44, 3.6.3.1
   1-Dihomo-Linolenoylglycerophosphoethanolamine (20:3, Delta 8, 11, 14) [extracellular] -> 1-Dihomo-Linolenoylglycerophosphoethanolamine (20:3, Delta 8, 11, 14) [cytosol]
   Evidence: PMID 10856719 Closed in the default model.

3888. Transport of 1-Linoleoylglycerophosphoethanolamine (Delta 9, 12), EC 3.6.3.1
   ATP [cytosol] + H2O [cytosol] + 1-Linoleoylglycerophosphoethanolamine (Delta 9,12) [cytosol] -> ADP [cytosol] + H+ [cytosol] + Pi [cytosol] + 1-Linoleoylglycerophosphoethanolamine (Delta 9,12) [extracellular]
   Genes: ATP11A or ATP11C
   Evidence: PMID 25947375 Closed in the default model.

3889. Transport of 1-Linoleoylglycerophosphoethanolamine (Delta 9, 12), Vescicular, EC 3.6.3.44, 3.6.3.1
   1-Linoleoylglycerophosphoethanolamine (Delta 9,12) [extracellular] -> 1-Linoleoylglycerophosphoethanolamine (Delta 9,12) [cytosol]
   Evidence: PMID 10856719 Closed in the default model.

3890. Transport of 1-Palmitoylglycerophosphoethanolamine, EC 3.6.3.1
   ATP [cytosol] + H2O [cytosol] + 1-Palmitoylglycerophosphoethanolamine [cytosol] -> ADP [cytosol] + H+ [cytosol] + Pi [cytosol] + 1-Palmitoylglycerophosphoethanolamine [extracellular]
   Genes: ATP11A or ATP11C
   Evidence: PMID 25947375 Closed in the default model.

3891. Transport of 1-Palmitoylglycerophosphoethanolamine, Vescicular, EC 3.6.3.1
   1-Palmitoylglycerophosphoethanolamine [extracellular] -> 1-Palmitoylglycerophosphoethanolamine [cytosol]
   Evidence: PMID 10856719 Closed in the default model.

3892. Transport of 1-Oleoylglycerophosphoethanolamine (Delta 9), EC 3.6.3.1
   ATP [cytosol] + H2O [cytosol] + 1-Oleoylglycerophosphoethanolamine (Delta 9) [cytosol] -> ADP [cytosol] + H+ [cytosol] + Pi [cytosol] + 1-Oleoylglycerophosphoethanolamine (Delta 9) [extracellular]
   Genes: ATP11A or ATP11C
   Evidence: PMID 25947375 Closed in the default model.

3893. Transport of 1-Oleoylglycerophosphoethanolamine (Delta 9), Vescicular, EC 3.6.3.1
   1-Oleoylglycerophosphoethanolamine (Delta 9) [extracellular] -> 1-Oleoylglycerophosphoethanolamine (Delta 9) [cytosol]
   Evidence: PMID 10856719 Closed in the default model.

3894. Transport of 1-Palmitoylglycerophosphocholine, EC 3.6.3.44, 3.6.3.1
   ATP [cytosol] + H2O [cytosol] + 1-Palmitoylglycerophosphocholine [cytosol] -> ADP [cytosol] + H+ [cytosol] + Pi [cytosol] + 1-Palmitoylglycerophosphocholine [extracellular]
   Genes: ABCB4 or ATP8B1 or ATP8B2 or ABCA1 or ATP10A
   Evidence: PMID 9070263, 11355874, 25947375 Closed in the default model.

3895. Transport of 1-Palmitoylglycerophosphocholine, Vescicular, EC 3.6.3.44, 3.6.3.1
   1-Palmitoylglycerophosphocholine [extracellular] -> 1-Palmitoylglycerophosphocholine [cytosol]
   Evidence: PMID 10856719 Closed in the default model.

3896. Transport of 1-Stearoylglycerophosphoethanolamine, EC 3.6.3.1
   ATP [cytosol] + H2O [cytosol] + 1-Stearoylglycerophosphoethanolamine [cytosol] -> ADP [cytosol] + H+ [cytosol] + Pi [cytosol] + 1-Stearoylglycerophosphoethanolamine [extracellular]
   Genes: ATP11A or ATP11C
   Evidence: PMID 25947375 Closed in the default model.

3897. Transport of 1-Stearoylglycerophosphoethanolamine, Vescicular, EC 3.6.3.1
   1-Stearoylglycerophosphoethanolamine [extracellular] -> 1-Stearoylglycerophosphoethanolamine [cytosol]
   Evidence: PMID 10856719 Closed in the default model.

3898. Transport of Sphingomyelin (D18:0/24:1)
   Sm (D18:0/24:1), Sphingomyelin [cytosol] -> Sm (D18:0/24:1), Sphingomyelin [extracellular] Closed in the default model.

3899. Transport of Sphingomyelin (D18:0/24:1) Vescicular Transport, EC 3.6.3.1
   Sm (D18:0/24:1), Sphingomyelin [extracellular] -> Sm (D18:0/24:1), Sphingomyelin [cytosol]
   Evidence: PMID 11581500, 10856719 Closed in the default model.

3900. Transport of Sphingomyelin (D18:0/24:1), Active Transport, EC 3.6.3.44
   ATP [cytosol] + H2O [cytosol] + Sm (D18:0/24:1), Sphingomyelin [cytosol] -> ADP [cytosol] + H+ [cytosol] + Pi [cytosol] + Sm (D18:0/24:1), Sphingomyelin [extracellular]
   Genes: ABCB1 or ABCC1 Closed in the default model.

3901. Transport of Sphingomyelin (D18:1/14:0)
   Sm (D18:1/14:0), Sphingomyelin [cytosol] -> Sm (D18:1/14:0), Sphingomyelin [extracellular] Closed in the default model.

3902. Transport of Sphingomyelin (D18:1/14:0), Vescicular Transport, EC 3.6.3.1
   Sm (D18:1/14:0), Sphingomyelin [extracellular] -> Sm (D18:1/14:0), Sphingomyelin [cytosol]
   Evidence: PMID 11581500, 10856719 Closed in the default model.

3903. Transport of Sphingomyelin (D18:1/14:0), Active Transport, EC 3.6.3.44
   ATP [cytosol] + H2O [cytosol] + Sm (D18:1/14:0), Sphingomyelin [cytosol] -> ADP [cytosol] + H+ [cytosol] + Pi [cytosol] + Sm (D18:1/14:0), Sphingomyelin [extracellular]
   Genes: ABCB1 or ABCC1 Closed in the default model.

3904. Transport of Sphingomyelin (D18:1/15:0)
   Sm (D18:1/15:0), Sphingomyelin [cytosol] -> Sm (D18:1/15:0), Sphingomyelin [extracellular] Closed in the default model.

3905. Transport of Sphingomyelin (D18:1/15:0), Vescicular Transport, EC 3.6.3.1
   Sm (D18:1/15:0), Sphingomyelin [extracellular] -> Sm (D18:1/15:0), Sphingomyelin [cytosol]
   Evidence: PMID 11581500, 10856719 Closed in the default model.

3906. Transport of Sphingomyelin (D18:1/15:0), Active Transport, EC 3.6.3.44
   ATP [cytosol] + H2O [cytosol] + Sm (D18:1/15:0), Sphingomyelin [cytosol] -> ADP [cytosol] + H+ [cytosol] + Pi [cytosol] + Sm (D18:1/15:0), Sphingomyelin [extracellular]
   Genes: ABCB1 or ABCC1 Closed in the default model.

3907. Transport of Sphingomyelin (D18:1/16:0)
   Sm (D18:1/16:0), Sphingomyelin [cytosol] -> Sm (D18:1/16:0), Sphingomyelin [extracellular] Closed in the default model.

3908. Transport of Sphingomyelin (D18:1/16:0), Vescicular Transport, EC 3.6.3.1
   Sm (D18:1/16:0), Sphingomyelin [extracellular] -> Sm (D18:1/16:0), Sphingomyelin [cytosol]
   Evidence: PMID 11581500, 10856719 Closed in the default model.

3909. Transport of Sphingomyelin (D18:1/16:0), Active Transport, EC 3.6.3.44
   ATP [cytosol] + H2O [cytosol] + Sm (D18:1/16:0), Sphingomyelin [cytosol] -> ADP [cytosol] + H+ [cytosol] + Pi [cytosol] + Sm (D18:1/16:0), Sphingomyelin [extracellular]
   Genes: ABCB1 or ABCC1 Closed in the default model.

3910. Transport of Sphingomyelin (D18:1/16:1)
   Sm (D18:1/16:1), Sphingomyelin [cytosol] -> Sm (D18:1/16:1), Sphingomyelin [extracellular] Closed in the default model.

3911. Transport of Sphingomyelin (D18:1/16:1), Vescicular Transport, EC 3.6.3.1
   Sm (D18:1/16:1), Sphingomyelin [extracellular] -> Sm (D18:1/16:1), Sphingomyelin [cytosol]
   Evidence: PMID 11581500, 10856719 Closed in the default model.